Caulobacter_crescentus_CB15_SEED_model (yw595/SEED): Coenzyme B12 biosynthesis
Organism: Caulobacter vibrioides CB15
4 reactions and 3 genes.

- ATP + Cobinamide <-> Triphosphate + Adenosyl cobinamide in the cytosol. ATP:cobinamide Cobeta-adenosyltransferase (EC 2.5.1.17), encoded by peg.726.
- ATP + Cob(I)yrinate diamide <-> Triphosphate + Adenosyl cobyrinate diamide in the cytosol. ATP:cob(I)yrinic acid-a,c-diamide Cobeta-adenosyltransferase (EC 2.5.1.17), encoded by peg.726.
- ATP + Cbl <-> Calomide + Triphosphate in the cytosol. cob(I)alamin adenosyltransferase (EC 2.5.1.17), encoded by peg.726.
- H2O + ATP + Co2+ + Hydrogenobyrinate diamide <-> ADP + Phosphate + 2 H+ + Cob(II)yrinate diamide in the cytosol. cobaltochelatase (EC 6.6.1.2), encoded by (peg.2995) or (peg.669).

Genes: peg.726, peg.2995, peg.669